# 2-Oxocarboxylic acid metabolism - Zea mays (maize)
KEGG pathway zma01210
Organism: Zea mays (maize) (Eukaryotes > Plants > Monocots > Grass family)
Derived from the reference map by orthology, which does not show that the pathway is active here.
Class: Pathway map

2-Oxocarboxylic acids, also called 2-oxo acids and alpha-keto acids, are the most elementary set of metabolites that includes pyruvate (2-oxopropanoate), 2-oxobutanoate, oxaloacetate (2-oxosuccinate) and 2-oxoglutarate. This diagram illustrates the architecture of chain extension and modification reaction modules for 2-oxocarboxylic acids. The chain extension module RM001 is a tricarboxylic pathway where acetyl-CoA derived carbon is used to extend the chain length by one. The chain modification modules RM002 (including RM032) and RM033, together with a reductive amination step (RC00006 or RC00036), generate basic and branched-chain amino acids, respectively. The modification module RM030 is used in the biosynthesis of glucosinolates, a class of plant secondary metabolites, for conversion to oxime followed by addition of thio-glucose moiety. Furthermore, the chain extension from 2-oxoadipate to 2-oxosuberate is followed by coenzyme B biosynthesis in methonogenic archaea.

Valine/isoleucine biosynthesis, pyruvate => valine / 2-oxobutanoate => isoleucine (module M00019, complete in this genome):
1) Pyruvate => (S)-2-Acetolactate. (S)-2-Acetolactate + CO2 <=> 2 Pyruvate (R00226, EC 2.2.1.6). Catalysed by acetolactate synthase I/II/III large subunit: 100274341, 100285396; acetolactate synthase I/III small subunit: 100279727, 100284799, 100381801.
2) (S)-2-Acetolactate <=> 3-Hydroxy-3-methyl-2-oxobutanoic acid (R05071, EC 1.1.1.86). Catalysed by ketol-acid reductoisomerase: 100193695, 103652503.
3) 3-Hydroxy-3-methyl-2-oxobutanoic acid => (R)-2,3-Dihydroxy-3-methylbutanoate. (R)-2,3-Dihydroxy-3-methylbutanoate + NADP+ <=> 3-Hydroxy-3-methyl-2-oxobutanoic acid + NADPH + H+ (R04440, EC 1.1.1.86). Catalysed by ketol-acid reductoisomerase: 100193695, 103652503.
  Alternative to steps 2-3: (S)-2-Acetolactate => (R)-2,3-Dihydroxy-3-methylbutanoate. (R)-2,3-Dihydroxy-3-methylbutanoate + NADP+ <=> (S)-2-Acetolactate + NADPH + H+ (R04439, EC 1.1.1.86). Catalysed by ketol-acid reductoisomerase: 100193695, 103652503.
4) (R)-2,3-Dihydroxy-3-methylbutanoate => 3-Methyl-2-oxobutanoic acid. (R)-2,3-Dihydroxy-3-methylbutanoate <=> 3-Methyl-2-oxobutanoic acid + H2O (R04441, EC 4.2.1.9). Catalysed by dihydroxy-acid dehydratase: 100273676, 100384514.
5) 3-Methyl-2-oxobutanoic acid <=> L-Valine. L-Valine + 2-Oxoglutarate <=> 3-Methyl-2-oxobutanoic acid + L-Glutamate (R01214, EC 2.6.1.42). Catalysed by branched-chain amino acid aminotransferase: 100191754, 100192912, 100281255, 100283367.
6) New starting compound: 2-Oxobutanoate => (S)-2-Aceto-2-hydroxybutanoate. Pyruvate + 2-Oxobutanoate <=> (S)-2-Aceto-2-hydroxybutanoate + CO2 (R08648, EC 2.2.1.6). Catalysed by acetolactate synthase I/II/III large subunit: 100274341, 100285396; acetolactate synthase I/III small subunit: 100279727, 100284799, 100381801.
7) (S)-2-Aceto-2-hydroxybutanoate <=> (R)-3-Hydroxy-3-methyl-2-oxopentanoate (R05069, EC 1.1.1.86). Catalysed by ketol-acid reductoisomerase: 100193695, 103652503.
8) (R)-3-Hydroxy-3-methyl-2-oxopentanoate => (R)-2,3-Dihydroxy-3-methylpentanoate. (R)-2,3-Dihydroxy-3-methylpentanoate + NADP+ <=> (R)-3-Hydroxy-3-methyl-2-oxopentanoate + NADPH + H+ (R05068, EC 1.1.1.86). Catalysed by ketol-acid reductoisomerase: 100193695, 103652503.
9) (R)-2,3-Dihydroxy-3-methylpentanoate => (S)-3-Methyl-2-oxopentanoic acid. (R)-2,3-Dihydroxy-3-methylpentanoate <=> (S)-3-Methyl-2-oxopentanoic acid + H2O (R05070, EC 4.2.1.9). Catalysed by dihydroxy-acid dehydratase: 100273676, 100384514.
10) (S)-3-Methyl-2-oxopentanoic acid <=> L-Isoleucine. L-Isoleucine + 2-Oxoglutarate <=> (S)-3-Methyl-2-oxopentanoic acid + L-Glutamate (R02199, EC 2.6.1.42). Catalysed by branched-chain amino acid aminotransferase: 100191754, 100192912, 100281255, 100283367.

Citrate cycle, first carbon oxidation, oxaloacetate => 2-oxoglutarate (module M00010, complete in this genome):
1) Oxaloacetate + Acetyl-CoA => Citrate. Citrate + CoA <=> Acetyl-CoA + H2O + Oxaloacetate (R00351, EC 2.3.3.1). Catalysed by citrate synthase: 100194338, 100275174, 100279573, 100280203.
2) Citrate => Isocitrate. Citrate <=> cis-Aconitate + H2O (R01325, EC 4.2.1.3). Catalysed by aconitate hydratase: 100216599, 100281040, 100304277, 100304315, 103646899, 103647708. Then: Isocitrate <=> cis-Aconitate + H2O (R01900, EC 4.2.1.3). Catalysed by aconitate hydratase: 100216599, 100281040, 100304277, 100304315, 103646899, 103647708. Alternatively: Citrate <=> Isocitrate (R01324, EC 4.2.1.3). Catalysed by aconitate hydratase: 100216599, 100281040, 100304277, 100304315, 103646899, 103647708.
3) Isocitrate => 2-Oxoglutarate. Isocitrate + NADP+ <=> Oxalosuccinate + NADPH + H+ (R01899, EC 1.1.1.42). Catalysed by isocitrate dehydrogenase: 100191657, 100217128, 100272371, 100274592, 103633296. Then: Oxalosuccinate <=> 2-Oxoglutarate + CO2 (R00268, EC 1.1.1.42). Catalysed by isocitrate dehydrogenase: 100191657, 100217128, 100272371, 100274592, 103633296. Alternatively: Isocitrate + NADP+ <=> 2-Oxoglutarate + CO2 + NADPH + H+ (R00267, EC 1.1.1.42). Catalysed by isocitrate dehydrogenase: 100191657, 100217128, 100272371, 100274592, 103633296. Alternatively: Isocitrate + NAD+ <=> 2-Oxoglutarate + CO2 + NADH + H+ (R00709, EC 1.1.1.41). Catalysed by isocitrate dehydrogenase (NAD+): 100191841, 100272953, 100274026, 100283574, 542698.

Ornithine biosynthesis, glutamate => ornithine (module M00028, complete in this genome):
1) L-Glutamate => N-Acetyl-L-glutamate. Acetyl-CoA + L-Glutamate <=> CoA + N-Acetyl-L-glutamate (R00259, EC 2.3.1.1). Catalysed by glutamate N-acetyltransferase / amino-acid N-acetyltransferase: 100383335; amino-acid N-acetyltransferase: 100381519, 103633364.
2) N-Acetyl-L-glutamate => N-Acetyl-L-glutamate 5-phosphate. ATP + N-Acetyl-L-glutamate <=> ADP + N-Acetyl-L-glutamate 5-phosphate (R02649, EC 2.7.2.8). Catalysed by acetylglutamate kinase: 100273023, 100283064.
3) N-Acetyl-L-glutamate 5-phosphate => N-Acetyl-L-glutamate 5-semialdehyde. N-Acetyl-L-glutamate 5-semialdehyde + Orthophosphate + NADP+ <=> N-Acetyl-L-glutamate 5-phosphate + NADPH + H+ (R03443, EC 1.2.1.38). Catalysed by N-acetyl-gamma-glutamyl-phosphate reductase: 100191877.
4) N-Acetyl-L-glutamate 5-semialdehyde => N-Acetylornithine. N-Acetylornithine + 2-Oxoglutarate <=> N-Acetyl-L-glutamate 5-semialdehyde + L-Glutamate (R02283, EC 2.6.1.11). Catalysed by acetylornithine aminotransferase: 103629163.
5) N-Acetylornithine => L-Ornithine. N-Acetylornithine + H2O <=> Acetate + L-Ornithine (R00669, EC 3.5.1.14, 3.5.1.16). Catalysed by acetylornithine deacetylase: 100283456; aminoacylase: 100282205, 100283955. Alternatively: N-Acetylornithine + L-Glutamate <=> L-Ornithine + N-Acetyl-L-glutamate (R02282, EC 2.3.1.35). Catalysed by glutamate N-acetyltransferase / amino-acid N-acetyltransferase: 100383335.

Leucine biosynthesis, 2-oxoisovalerate => 2-oxoisocaproate (module M00432, complete in this genome):
1) 3-Methyl-2-oxobutanoic acid + Acetyl-CoA => alpha-Isopropylmalate. alpha-Isopropylmalate + CoA <=> Acetyl-CoA + 3-Methyl-2-oxobutanoic acid + H2O (R01213, EC 2.3.3.13). Catalysed by 2-isopropylmalate synthase: 100280189, 100281571.
2) alpha-Isopropylmalate => (2R,3S)-3-Isopropylmalate. alpha-Isopropylmalate <=> 2-Isopropylmaleate + H2O (R03968, EC 4.2.1.33). Catalysed by 3-isopropylmalate/(R)-2-methylmalate dehydratase large subunit: 100193712, 100284902, 103654943; 3-isopropylmalate/(R)-2-methylmalate dehydratase small subunit: 100286245. Then: (2R,3S)-3-Isopropylmalate <=> 2-Isopropylmaleate + H2O (R04001, EC 4.2.1.33). Catalysed by 3-isopropylmalate/(R)-2-methylmalate dehydratase large subunit: 100193712, 100284902, 103654943; 3-isopropylmalate/(R)-2-methylmalate dehydratase small subunit: 100286245.
3) (2R,3S)-3-Isopropylmalate => 4-Methyl-2-oxopentanoate. (2R,3S)-3-Isopropylmalate + NAD+ <=> (2S)-2-Isopropyl-3-oxosuccinate + NADH + H+ (R04426, EC 1.1.1.85). Catalysed by 3-isopropylmalate dehydrogenase: 100283376, 100284589. Then: 4-Methyl-2-oxopentanoate + CO2 <=> (2S)-2-Isopropyl-3-oxosuccinate (R01652). Non-enzymatic.

Isoleucine biosynthesis, pyruvate => 2-oxobutanoate (module M00535, partly present):
1) Pyruvate => (R)-2-Methylmalate. Reaction R07399. No gene is listed for this step.
2) (R)-2-Methylmalate => 2-Methylmaleate. (R)-2-Methylmalate <=> 2-Methylmaleate + H2O (R03896, EC 4.2.1.35). Catalysed by 3-isopropylmalate/(R)-2-methylmalate dehydratase large subunit: 100193712, 100284902, 103654943; 3-isopropylmalate/(R)-2-methylmalate dehydratase small subunit: 100286245.
3) 2-Methylmaleate => D-erythro-3-Methylmalate. 2-Methylmaleate + H2O <=> D-erythro-3-Methylmalate (R03898, EC 4.2.1.35). Catalysed by 3-isopropylmalate/(R)-2-methylmalate dehydratase large subunit: 100193712, 100284902, 103654943; 3-isopropylmalate/(R)-2-methylmalate dehydratase small subunit: 100286245.
4) D-erythro-3-Methylmalate => 2-Oxobutanoate. 2-Oxobutanoate + CO2 + NADH + H+ <=> D-erythro-3-Methylmalate + NAD+ (R00994, EC 1.1.1.85). Catalysed by 3-isopropylmalate dehydrogenase: 100283376, 100284589.

Further reactions:
  L-Aspartate => 4-Phospho-L-aspartate. ATP + L-Aspartate <=> ADP + 4-Phospho-L-aspartate (R00480, EC 2.7.2.4). Catalysed by aspartate kinase: 100136881, 100279553, 103628892, 103644325.
  4-Phospho-L-aspartate => L-Aspartate 4-semialdehyde. L-Aspartate 4-semialdehyde + Orthophosphate + NADP+ <=> 4-Phospho-L-aspartate + NADPH + H+ (R02291, EC 1.2.1.11). Catalysed by aspartate-semialdehyde dehydrogenase: 100191334.
  2-Oxoglutarate <=> L-Glutamate. L-Alanine + 2-Oxoglutarate <=> Pyruvate + L-Glutamate (R00258, EC 2.6.1.2). Catalysed by alanine transaminase: 100193705, 100216685, 100279149, 100280822, 100282849, 100384793; glutamate--glyoxylate aminotransferase: 100284842, 100501386.
  Links 2-Oxoglutarate + L-Phenylalanine and L-Glutamate + Phenylpyruvate. L-Phenylalanine + 2-Oxoglutarate <=> Phenylpyruvate + L-Glutamate (R00694, EC 2.6.1.1). Catalysed by aspartate aminotransferase, chloroplastic: 100282625; aspartate aminotransferase, cytoplasmic: 100273311; aspartate aminotransferase, mitochondrial: 100274119.
  Links 2-Oxoglutarate + L-Tyrosine and L-Glutamate + 3-(4-Hydroxyphenyl)pyruvate. L-Tyrosine + 2-Oxoglutarate <=> 3-(4-Hydroxyphenyl)pyruvate + L-Glutamate (R00734, EC 2.6.1.1). Catalysed by aspartate aminotransferase, chloroplastic: 100282625; aspartate aminotransferase, cytoplasmic: 100273311; aspartate aminotransferase, mitochondrial: 100274119.
  2-Oxoglutarate => Succinyl-CoA. 2-Oxoglutarate + CoA + NAD+ <=> Succinyl-CoA + CO2 + NADH + H+ (R08549, EC 1.2.1.105). Catalysed by 2-oxoglutarate dehydrogenase E1 component: 100383412, 100383579, 100383847; dihydrolipoyl dehydrogenase: 100381818, 100383599, 100501719, 103650140; 2-oxoglutarate dehydrogenase E2 component (dihydrolipoamide succinyltransferase): 100280624, 100284269.
  2-Oxoadipate => Glutaryl-CoA. 2-Oxoadipate + CoA + NAD+ <=> Glutaryl-CoA + CO2 + NADH + H+ (R01933, EC 1.2.1.-). Catalysed by dihydrolipoyl dehydrogenase: 100381818, 100383599, 100501719, 103650140; 2-oxoglutarate dehydrogenase E2 component (dihydrolipoamide succinyltransferase): 100280624, 100284269.
  Pyruvate => Acetyl-CoA. Pyruvate + CoA + NAD+ <=> Acetyl-CoA + CO2 + NADH + H+ (R00209, EC 1.2.1.104). Catalysed by pyruvate dehydrogenase E1 component subunit alpha: 100272256, 100272834, 100283889, 732791; pyruvate dehydrogenase E1 component subunit beta: 100282233, 100284103, 541705, 542483, 542607; dihydrolipoyl dehydrogenase: 100381818, 100383599, 100501719, 103650140; pyruvate dehydrogenase E2 component (dihydrolipoyllysine-residue acetyltransferase): 100192900, 100272519, 100274483, 100279373, 100284493, 100285796, 103644210, 541781.
  3-Methyl-2-oxobutanoic acid => 2-Methylpropanoyl-CoA. 3-Methyl-2-oxobutanoic acid + CoA + NAD+ <=> 2-Methylpropanoyl-CoA + CO2 + NADH + H+ (R01210, EC 1.2.1.25). Catalysed by 2-oxoisovalerate dehydrogenase E1 component subunit alpha: 100191513; 2-oxoisovalerate dehydrogenase E1 component subunit beta: 100273293; dihydrolipoyl dehydrogenase: 100381818, 100383599, 100501719, 103650140; 2-oxoisovalerate dehydrogenase E2 component (dihydrolipoyl transacylase): 100283617.
  2-Oxobutanoate <=> (S)-2-Aminobutanoate. (S)-2-Aminobutanoate + 2-Oxoglutarate <=> 2-Oxobutanoate + L-Glutamate (R10991, EC 2.6.1.42). Catalysed by branched-chain amino acid aminotransferase: 100191754, 100192912, 100281255, 100283367.
  2-Oxobutanoate <=> (S)-2-Aminobutanoate. L-Alanine + 2-Oxobutanoate <=> Pyruvate + (S)-2-Aminobutanoate (R10992, EC 2.6.1.44). Catalysed by alanine-glyoxylate transaminase / (R)-3-amino-2-methylpropionate-pyruvate transaminase: 100274974, 100279249, 100384690, 103631778.
  (S)-3-Methyl-2-oxopentanoic acid => (S)-2-Methylbutanoyl-CoA. (S)-3-Methyl-2-oxopentanoic acid + CoA + NAD+ <=> (S)-2-Methylbutanoyl-CoA + CO2 + NADH + H+ (R03171, EC 1.2.1.25). Catalysed by 2-oxoisovalerate dehydrogenase E1 component subunit alpha: 100191513; 2-oxoisovalerate dehydrogenase E1 component subunit beta: 100273293; dihydrolipoyl dehydrogenase: 100381818, 100383599, 100501719, 103650140; 2-oxoisovalerate dehydrogenase E2 component (dihydrolipoyl transacylase): 100283617.
  Oxaloacetate <=> L-Aspartate. L-Aspartate + 2-Oxoglutarate <=> Oxaloacetate + L-Glutamate (R00355, EC 2.6.1.1). Catalysed by aspartate aminotransferase, chloroplastic: 100282625; aspartate aminotransferase, cytoplasmic: 100273311; aspartate aminotransferase, mitochondrial: 100274119.
  alpha-Isopropylmalate => (2R,3S)-3-Isopropylmalate. (2R,3S)-3-Isopropylmalate <=> alpha-Isopropylmalate (R10170, EC 4.2.1.33). Catalysed by 3-isopropylmalate/(R)-2-methylmalate dehydratase large subunit: 100193712, 100284902, 103654943; 3-isopropylmalate/(R)-2-methylmalate dehydratase small subunit: 100286245.
  (2R,3S)-3-Isopropylmalate => 4-Methyl-2-oxopentanoate. (2R,3S)-3-Isopropylmalate + NAD+ <=> 4-Methyl-2-oxopentanoate + CO2 + NADH + H+ (R10052, EC 1.1.1.85). Catalysed by 3-isopropylmalate dehydrogenase: 100283376, 100284589.
  4-Methyl-2-oxopentanoate <=> L-Leucine. L-Leucine + 2-Oxoglutarate <=> 4-Methyl-2-oxopentanoate + L-Glutamate (R01090, EC 2.6.1.42). Catalysed by branched-chain amino acid aminotransferase: 100191754, 100192912, 100281255, 100283367.
  4-Methyl-2-oxopentanoate => 3-Methylbutanoyl-CoA. 4-Methyl-2-oxopentanoate + CoA + NAD+ <=> 3-Methylbutanoyl-CoA + CO2 + NADH + H+ (R01651, EC 1.2.1.25). Catalysed by 2-oxoisovalerate dehydrogenase E1 component subunit alpha: 100191513; 2-oxoisovalerate dehydrogenase E1 component subunit beta: 100273293; dihydrolipoyl dehydrogenase: 100381818, 100383599, 100501719, 103650140; 2-oxoisovalerate dehydrogenase E2 component (dihydrolipoyl transacylase): 100283617.
  L-Alanine <=> Pyruvate. L-Alanine + Glyoxylate <=> Pyruvate + Glycine (R00369, EC 2.6.1.44). Catalysed by alanine-glyoxylate transaminase / (R)-3-amino-2-methylpropionate-pyruvate transaminase: 100274974, 100279249, 100384690, 103631778; alanine-glyoxylate transaminase / serine-glyoxylate transaminase / serine-pyruvate transaminase: 100281949, 103641813, 103645124, 103645133; glutamate--glyoxylate aminotransferase: 100284842, 100501386.
  2-(2'-Methylthio)ethylmalic acid <=> 3-(2'-Methylthio)ethylmalic acid (R08620, EC 4.2.1.170). Catalysed by 3-isopropylmalate/(R)-2-methylmalate dehydratase large subunit: 100193712, 100284902, 103654943.
  Links 2-Oxo-5-methylthiopentanoic acid and Homomethionine. 2-Oxo-5-methylthiopentanoic acid + L-Amino acid <=> Homomethionine + 2-Oxo acid (R08622, EC 2.6.1.-). Catalysed by branched-chain amino acid aminotransferase: 100191754, 100192912, 100281255, 100283367.
  2-(3'-Methylthio)propylmalic acid <=> 3-(3'-Methylthio)propylmalic acid (R08624, EC 4.2.1.170). Catalysed by 3-isopropylmalate/(R)-2-methylmalate dehydratase large subunit: 100193712, 100284902, 103654943.
  Links 2-Oxo-6-methylthiohexanoic acid and Dihomomethionine. 2-Oxo-6-methylthiohexanoic acid + L-Amino acid <=> Dihomomethionine + 2-Oxo acid (R08626, EC 2.6.1.-). Catalysed by branched-chain amino acid aminotransferase: 100191754, 100192912, 100281255, 100283367.
  2-(4'-Methylthio)butylmalic acid <=> 3-(4'-Methylthio)butylmalic acid (R08628, EC 4.2.1.170). Catalysed by 3-isopropylmalate/(R)-2-methylmalate dehydratase large subunit: 100193712, 100284902, 103654943.
  2-(5'-Methylthio)pentylmalic acid <=> 3-(5'-Methylthio)pentylmalic acid (R08634, EC 4.2.1.170). Catalysed by 3-isopropylmalate/(R)-2-methylmalate dehydratase large subunit: 100193712, 100284902, 103654943.
  2-(6'-Methylthio)hexylmalic acid <=> 3-(6'-Methylthio)hexylmalic acid (R08641, EC 4.2.1.170). Catalysed by 3-isopropylmalate/(R)-2-methylmalate dehydratase large subunit: 100193712, 100284902, 103654943.
  2-(7'-Methylthio)heptylmalic acid <=> 3-(7'-Methylthio)heptylmalic acid (R08645, EC 4.2.1.170). Catalysed by 3-isopropylmalate/(R)-2-methylmalate dehydratase large subunit: 100193712, 100284902, 103654943.
  L-Tyrosine => (E)-4-Hydroxyphenylacetaldoxime. L-Tyrosine + 2 Oxygen + 2 [Reduced NADPH---hemoprotein reductase] <=> (E)-4-Hydroxyphenylacetaldehyde oxime + 2 [Oxidized NADPH---hemoprotein reductase] + 3 H2O + CO2 (R10671, EC 1.14.14.36). Catalysed by tyrosine N-monooxygenase: 103638611.

Other genes on the map:
  100280499: 2-isopropylmalate synthase

Modules complete in this genome:
  Valine/isoleucine biosynthesis, pyruvate => valine / 2-oxobutanoate => isoleucine (M00019)
  Ornithine biosynthesis, glutamate => ornithine (M00028)
  Citrate cycle, first carbon oxidation, oxaloacetate => 2-oxoglutarate (M00010)
  Citrate cycle, second carbon oxidation, 2-oxoglutarate => oxaloacetate (M00011)
  Leucine biosynthesis, 2-oxoisovalerate => 2-oxoisocaproate (M00432)
  Pyruvate oxidation, pyruvate => acetyl-CoA (M00307)
